A KEGG organism pathway
Organism: Devosia sp. MC521 (Prokaryotes > Bacteria > Alphaproteobacteria > Devosia)
Derived from the reference map by orthology, which does not show that the pathway is active here.

## Reaction sequence 1
Step 1: L-Serine <=> O-Acetyl-L-serine. L-Serine + Acetyl-CoA <=> O-Acetyl-L-serine + CoA (R00586, EC 2.3.1.30). Catalysed by serine O-acetyltransferase: cysE (H4N61_10905).
Step 2: O-Acetyl-L-serine + Hydrogen sulfide => L-Cysteine. O-Acetyl-L-serine + Hydrogen sulfide <=> L-Cysteine + Acetate (R00897, EC 2.5.1.47). Catalysed by cysteine synthase: H4N61_06720.

## Reaction sequence 2 (genes listed for only part of it)
Step 1: L-Aspartate => 4-Phospho-L-aspartate. ATP + L-Aspartate <=> ADP + 4-Phospho-L-aspartate (R00480, EC 2.7.2.4). Catalysed by aspartate kinase: H4N61_15340.
Step 2: 4-Phospho-L-aspartate => L-Aspartate 4-semialdehyde. L-Aspartate 4-semialdehyde + Orthophosphate + NADP+ <=> 4-Phospho-L-aspartate + NADPH + H+ (R02291, EC 1.2.1.11). Catalysed by aspartate-semialdehyde dehydrogenase: H4N61_16650.
Step 3: L-Aspartate 4-semialdehyde <=> L-Homoserine. L-Homoserine + NAD+ <=> L-Aspartate 4-semialdehyde + NADH + H+ (R01773, EC 1.1.1.3). Catalysed by homoserine dehydrogenase: H4N61_06135. Alternatively: L-Homoserine + NADP+ <=> L-Aspartate 4-semialdehyde + NADPH + H+ (R01775, EC 1.1.1.3). Catalysed by homoserine dehydrogenase: H4N61_06135.
Step 4: L-Homoserine <=> O-Succinyl-L-homoserine. Succinyl-CoA + L-Homoserine <=> CoA + O-Succinyl-L-homoserine (R01777, EC 2.3.1.46). Catalysed by homoserine O-succinyltransferase/O-acetyltransferase: H4N61_11395.
Step 5: O-Succinyl-L-homoserine => L-Cystathionine. Reaction R03260. No gene is listed for this step.
Step 6: From the product of step 3: L-Homoserine => O-Phospho-L-homoserine. Reaction R01771. No gene is listed for this step.
Step 7: O-Phospho-L-homoserine => L-Cystathionine. Reaction R13363. No gene is listed for this step.
Step 8: L-Cystathionine => L-Homocysteine. L-Cystathionine + H2O <=> L-Homocysteine + Ammonia + Pyruvate (R01286, EC 4.4.1.13). Catalysed by cysteine-S-conjugate beta-lyase: metC (H4N61_06680).
Step 9: L-Homocysteine => L-Methionine. 5-Methyltetrahydrofolate + L-Homocysteine <=> Tetrahydrofolate + L-Methionine (R00946, EC 2.1.1.13). Catalysed by 5-methyltetrahydrofolate--homocysteine methyltransferase: metH (H4N61_07980). Alternatively: 5-Methyltetrahydropteroyltri-L-glutamate + L-Homocysteine <=> Tetrahydropteroyltri-L-glutamate + L-Methionine (R04405, EC 2.1.1.14). Catalysed by 5-methyltetrahydropteroyltriglutamate--homocysteine methyltransferase: H4N61_05350.

## Reaction sequence 3 (genes listed for only part of it)
Step 1: L-Methionine => S-Adenosyl-L-methionine. Orthophosphate + Diphosphate + S-Adenosyl-L-methionine <=> ATP + L-Methionine + H2O (R00177, EC 2.5.1.6). Catalysed by S-adenosylmethionine synthetase: H4N61_17970.
Step 2: S-Adenosyl-L-methionine => S-Adenosyl-L-homocysteine. Reaction R04858. No gene is listed for this step.
Step 3: S-Adenosyl-L-homocysteine => L-Homocysteine. S-Adenosyl-L-homocysteine + H2O <=> Adenosine + L-Homocysteine (R00192, EC 3.13.2.1). Catalysed by adenosylhomocysteinase: H4N61_00855.
Step 4: L-Serine + L-Homocysteine => L-Cystathionine. Reaction R01290. No gene is listed for this step.

## Further reactions
5'-Methylthioadenosine => 5-Methylthio-D-ribose. 5'-Methylthioadenosine + H2O <=> Adenine + 5-Methylthio-D-ribose (R01401, EC 3.2.2.9). Catalysed by adenosylhomocysteine nucleosidase: H4N61_09645.
5'-Methylthioadenosine => S-Methyl-5-thio-D-ribose 1-phosphate. 5'-Methylthioadenosine + Orthophosphate <=> Adenine + S-Methyl-5-thio-D-ribose 1-phosphate (R01402, EC 2.4.2.28). Catalysed by purine-nucleoside/S-methyl-5'-thioadenosine phosphorylase / adenosine deaminase: pgeF (H4N61_12840).
S-Adenosyl-L-homocysteine => S-Ribosyl-L-homocysteine. S-Adenosyl-L-homocysteine + H2O <=> S-Ribosyl-L-homocysteine + Adenine (R00194, EC 3.2.2.9). Catalysed by adenosylhomocysteine nucleosidase: H4N61_09645.
Methanethiol => L-Methionine. O-Acetyl-L-homoserine + Methanethiol <=> L-Methionine + Acetate (R00651, EC 2.5.1.49). Catalysed by O-acetylhomoserine (thiol)-lyase: H4N61_17615.
5'-Methylthioadenosine => 5'-S-Methyl-5'-thioinosine. 5'-Methylthioadenosine + H2O <=> 5'-S-Methyl-5'-thioinosine + Ammonia (R09660, EC 3.5.4.31). Catalysed by 5-methylthioadenosine/S-adenosylhomocysteine deaminase: H4N61_04295.
S-Inosyl-L-homocysteine => S-Adenosyl-L-homocysteine. S-Adenosyl-L-homocysteine + H2O <=> S-Inosyl-L-homocysteine + Ammonia (R00193, EC 3.5.4.28). Catalysed by 5-methylthioadenosine/S-adenosylhomocysteine deaminase: H4N61_04295.
L-Homoserine => O-Acetyl-L-homoserine. Acetyl-CoA + L-Homoserine <=> CoA + O-Acetyl-L-homoserine (R01776, EC 2.3.1.31). Catalysed by homoserine O-succinyltransferase/O-acetyltransferase: H4N61_11395.
O-Acetyl-L-homoserine => L-Homocysteine. O-Acetyl-L-homoserine + Hydrogen sulfide <=> L-Homocysteine + Acetate (R01287, EC 2.5.1.49). Catalysed by O-acetylhomoserine (thiol)-lyase: H4N61_17615.
O-Acetyl-L-homoserine => L-Homocysteine. O-Acetyl-L-homoserine + Thiosulfate + Thioredoxin + H+ <=> L-Homocysteine + Sulfite + Thioredoxin disulfide + Acetate (R02026). Catalysed by O-acetylhomoserine (thiol)-lyase: H4N61_17615.
2-Oxobutanoate <=> (S)-2-Aminobutanoate. (S)-2-Aminobutanoate + 2-Oxoglutarate <=> 2-Oxobutanoate + L-Glutamate (R10991, EC 2.6.1.42). Catalysed by branched-chain amino acid aminotransferase: H4N61_12805.
(S)-2-Aminobutanoate => gamma-L-Glutamyl-L-2-aminobutyrate. ATP + L-Glutamate + (S)-2-Aminobutanoate <=> ADP + Orthophosphate + gamma-L-Glutamyl-L-2-aminobutyrate (R10993, EC 6.3.2.2). Catalysed by glutamate---cysteine ligase: H4N61_02255.
O-Succinyl-L-homoserine => L-Homocysteine. O-Succinyl-L-homoserine + Hydrogen sulfide <=> L-Homocysteine + Succinate (R01288, EC 2.5.1.-). Catalysed by O-succinylhomoserine sulfhydrylase: metZ (H4N61_01290).
L-Cysteine <=> Pyruvate. L-Cysteine + H2O <=> Hydrogen sulfide + Pyruvate + Ammonia (R00782, EC 4.4.1.13). Catalysed by cysteine-S-conjugate beta-lyase: metC.
3-Sulfino-L-alanine => 3-Sulfinylpyruvate. 3-Sulfino-L-alanine + 2-Oxoglutarate <=> 3-Sulfinylpyruvate + L-Glutamate (R02619, EC 2.6.1.1). Catalysed by aspartate aminotransferase: H4N61_12590; aspartate aminotransferase: H4N61_01965.
Mercaptopyruvate => Pyruvate. Mercaptopyruvate + Thioredoxin <=> Hydrogen sulfide + Pyruvate + Thioredoxin disulfide (R03105, EC 2.8.1.2). Catalysed by thiosulfate/3-mercaptopyruvate sulfurtransferase: H4N61_11630, sseA (H4N61_13250).
L-Cysteine <=> Mercaptopyruvate. L-Cysteine + 2-Oxoglutarate <=> Mercaptopyruvate + Glutamate (R00896, EC 2.6.1.1). Catalysed by aspartate aminotransferase: H4N61_12590; aspartate aminotransferase: H4N61_01965.
L-Cysteate <=> 3-Sulfopyruvate. L-Cysteate + 2-Oxoglutarate <=> 3-Sulfopyruvate + L-Glutamate (R02433, EC 2.6.1.1). Catalysed by aspartate aminotransferase: H4N61_12590; aspartate aminotransferase: H4N61_01965.
L-Cysteine <=> D-Cysteine (R00903, EC 5.1.1.10). Catalysed by amino-acid racemase: H4N61_16530.
L-Cystine => Thiocysteine. L-Cystine + H2O <=> Pyruvate + Ammonia + Thiocysteine (R02408, EC 4.4.1.13). Catalysed by cysteine-S-conjugate beta-lyase: metC.
L-Serine => Dehydroalanine. L-Serine <=> Dehydroalanine + H2O (R00590, EC 4.3.1.17). Catalysed by L-serine dehydratase: H4N61_09755.
O-Phospho-L-serine <=> 3-Phosphonooxypyruvate. O-Phospho-L-serine + 2-Oxoglutarate <=> 3-Phosphonooxypyruvate + L-Glutamate (R04173, EC 2.6.1.52). Catalysed by phosphoserine aminotransferase: H4N61_14620.
3-Phosphonooxypyruvate <=> 3-Phospho-D-glycerate. 3-Phospho-D-glycerate + NAD+ <=> 3-Phosphonooxypyruvate + NADH + H+ (R01513, EC 1.1.1.95). Catalysed by D-3-phosphoglycerate dehydrogenase / 2-oxoglutarate reductase: H4N61_14625.
O-Phospho-L-serine => L-Cysteine. O-Phospho-L-serine + Hydrogen sulfide <=> L-Cysteine + Orthophosphate (R07274, EC 2.5.1.47). Catalysed by cysteine synthase: H4N61_06720.
(2R)-3-Sulfolactate <=> 3-Sulfopyruvate. (2R)-3-Sulfolactate + NAD+ <=> 3-Sulfopyruvate + NADH + H+ (R07136, EC 1.1.1.37). Catalysed by malate dehydrogenase: mdh (H4N61_13475).

Name of this pathway: Cysteine and methionine metabolism - Devosia sp. MC521
KEGG pathway devo00270
Class: Metabolism > Amino acid metabolism

Cysteine and methionine are sulfur-containing amino acids. Cysteine is synthesized from serine through different pathways in different organism groups. In bacteria and plants, cysteine is converted from serine (via acetylserine) by transfer of hydrogen sulfide. In animals, methionine-derived homocysteine is used as sulfur source and its condensation product with serine (cystathionine) is converted to cysteine. Cysteine is metabolized to pyruvate in multiple routes. Methionine is an essential amino acid, which animals cannot synthesize. In bacteria and plants, methionine is synthesized from aspartate. S-Adenosylmethionine (SAM), synthesized from methionine and ATP, is a methyl group donor in many important transfer reactions including DNA methylation for regulation of gene expression. SAM may also be used to regenerate methionine in the methionine salvage pathway.

## Modules complete in this genome
Cysteine biosynthesis, serine => cysteine (M00021)
